Reactions with no subsystem in Acinetobacter pittii D499
Subsystem of AGORA2 Acinetobacter pittii D499, a genome-scale metabolic model of Acinetobacter pittii D499, version 2.01. It holds 23 reactions and 15 genes.

1. ATP synthase (four protons for one ATP), periplasmatic (ATPS4pp)
   ADP [cytosol] + 4 H+ [periplasm] + phosphate [cytosol] => ATP [cytosol] + H2O [cytosol] + 3 H+ [cytosol]

2. cytochrome oxidase bd (ubiquinol-8: 2 protons), periplasmatic (CYTBDpp)
   2 H+ [cytosol] + 0.5 O2 [cytosol] + Ubiquinol-8 [cytosol] => H2O [cytosol] + 2 H+ [periplasm] + Ubiquinone-8 [cytosol]

3. FMNH2-dependent monooxygenase (FDMO), EC 1.14.14.5
   Reduced FMN + Isethionic acid + O2 => FMN + glycolaldehyde + H2O + H+ + Sulfite  (cytosol)
   Genes: WP_014208027.1 or KOO_RS0119640
   MetaNetX MNXR82815

4. FMNH2-dependent monooxygenase (methanesulfonate) (FDMO2), EC 1.14.14.34, 1.14.14.5, 1.14.14.
   Reduced FMN + methanesulfonate + O2 => formaldehyde + FMN + H2O + H+ + Sulfite  (cytosol)
   Genes: WP_014208027.1 or KOO_RS0119640
   MetaNetX MNXR82816

5. FMNH2-dependent monooxygenase (ethanesulfonate) (FDMO3)
   ethanesulfonate + Reduced FMN + O2 => Acetaldehyde + FMN + H2O + H+ + Sulfite  (cytosol)
   Genes: KOO_RS0119640 or WP_014208027.1
   MetaNetX MNXR82817

6. FMNH2-dependent monooxygenase (butanesulfonate) (FDMO4), EC 1.14.14.5
   butanesulfonate + Reduced FMN + O2 => Butanal + FMN + H2O + H+ + Sulfite  (cytosol)
   Genes: WP_014208027.1 or KOO_RS0119640
   MetaNetX MNXR82818

7. FMN-dependent monooxygenase (hexanesulfonate) (FDMO5)
   Reduced FMN + hexanesulfonate + O2 => FMN + H2O + H+ + hexanal + Sulfite  (cytosol)
   Genes: KOO_RS0119640 or WP_014208027.1
   MetaNetX MNXR94327

8. FMNH2-dependent monooxygenase (sulfoacetate) (FDMO6)
   Reduced FMN + O2 + sulfoacetate => FMN + glyoxylate + H2O + H+ + Sulfite  (cytosol)
   Genes: KOO_RS0119640 or WP_014208027.1
   MetaNetX MNXR82820

9. flavin reductase (NAD) (FLVRx), EC 1.5.1.36, 1.5.1.41
   H+ + NADH + Riboflavin => NAD+ + Reduced riboflavin  (cytosol)
   Genes: KOO_RS0104665
   MetaNetX MNXR82867

10. ferredoxin oxidoreductase (FRDOr), EC 1.18.1.2
   Reduced ferredoxin + NADP+ <=> Oxidized ferredoxin + H+ + NADPH  (cytosol)
   Genes: WP_002120057.1 or WP_005803183.1 or KOO_RS0116025 or WP_002118187.1 or KOO_RS0106940
   MetaNetX MNXR2293

11. hydrogenase (ubiquinone-8: 2 protons), periplasmatic (HYD1pp)
   Hydrogen [cytosol] + 2 H+ [cytosol] + Ubiquinone-8 [cytosol] => 2 H+ [periplasm] + Ubiquinol-8 [cytosol]

12. NADH dehydrogenase (ubiquinone-8 ) (NADH5), EC 1.6.5.3
   H+ + NADH + Ubiquinone-8 => NAD+ + Ubiquinol-8  (cytosol)
   Genes: KOO_RS0109425 or KOO_RS0105820 or WP_002118447.1
   MetaNetX MNXR83430

13. NADH dehydrogenase (ubiquinone-8 & 3.5 protons), periplasmatic (NADH6pp)
   4.5 H+ [cytosol] + NADH [cytosol] + Ubiquinone-8 [cytosol] => 3.5 H+ [periplasm] + NAD+ [cytosol] + Ubiquinol-8 [cytosol]

14. NADH dehydrogenase (demethylmenaquinone-8 & 2.8 protons), periplasmatic (NADH8pp)
   2-Demethylmenaquinone 8 [cytosol] + 3.8 H+ [cytosol] + NADH [cytosol] => 2-Demethylmenaquinol 8 [cytosol] + 2.8 H+ [periplasm] + NAD+ [cytosol]

15. NADH dehydrogenase (demethylmenaquinone-8 & 0 protons) (NADH9), EC 1.6.5.3
   2-Demethylmenaquinone 8 + H+ + NADH => 2-Demethylmenaquinol 8 + NAD+  (cytosol)
   Genes: WP_002118447.1 or KOO_RS0105820 or KOO_RS0109425
   MetaNetX MNXR26765

16. nitrite Reductase (NADH) (NTRIR2x), EC 1.7.1.15
   5 H+ + 3 NADH + Nitrite => 2 H2O + 3 NAD+ + Ammonium  (cytosol)
   Genes: 1086014.3.1587_49.peg or 1086014.3.1588_49.peg
   MetaNetX MNXR83471

17. Nitrite reductase (NADP) (NTRIR2y), EC 1.7.1.4
   5 H+ + 3 NADPH + Nitrite => 2 H2O + 3 NADP+ + Ammonium  (cytosol)
   Genes: 1086014.3.1587_49.peg or 1086014.3.1588_49.peg
   MetaNetX MNXR83472

18. sn-glycerol 3-phosphate:quinone oxidoreductase (SNG3PQOR)
   Glycerol 3-phosphate + Chinone <=> Dihydroxyacetone phosphate + Hydroquinone  (cytosol)
   Genes: WP_002115524.1 or WP_002115297.1

19. Cytochrome oxidase, proton pump (Menaquinol), periplasmatic (CYOmqpp)
   4 H+ [cytosol] + Menaquinol 8 [cytosol] + 0.5 O2 [cytosol] => H2O [cytosol] + 4 H+ [periplasm] + Menaquinone 8 [cytosol]

20. NADH dehydrogenase (menaquinone-8 & 0 protons) (NADH10), EC 1.6.5.3
   H+ + Menaquinone 8 + NADH => Menaquinol 8 + NAD+  (cytosol)
   Genes: KOO_RS0105820 or KOO_RS0109425 or WP_002118447.1
   MetaNetX MNXR83428

21. cytochrome oxidase bd (menaquinol-8: 2 protons), periplasmatic (CYTBD2pp)
   2 H+ [cytosol] + Menaquinol 8 [cytosol] + 0.5 O2 [cytosol] => H2O [cytosol] + 2 H+ [periplasm] + Menaquinone 8 [cytosol]

22. NADH dehydrogenase (menaquinone-8 & 2 protons), periplasmatic (NADH7pp)
   3 H+ [cytosol] + Menaquinone 8 [cytosol] + NADH [cytosol] => 2 H+ [periplasm] + Menaquinol 8 [cytosol] + NAD+ [cytosol]

23. bio1
   0.0030965 10-Formyltetrahydrofolate + 0.0030965 2-Demethylmenaquinone 8 + 0.0030965 5-Methyltetrahydrofolate + 0.0030965 acyl carrier protein + 0.025011 Peptidoglycan polymer (n subunits) + 0.0030965 Adenosylcobalamin + 0.42793 L-alanine + 0.0030965 S-Adenosyl-L-methionine + 0.2467 L-arginine + 0.20083 L-asparagine + 0.20083 L-aspartate + 40.1102 ATP + 0.0030965 calcium(2+) + 0.0030965 Chloride + 0.010648 cardiolipin (tetraoctadecanoyl, n-C18:0) + 0.010648 cardiolipin (14-methyl-hexadecanoyl, anteiso-C17) + 0.010648 cardiolipin (15-methyl-hexadecanoyl, iso-C17) + 0.0030965 CoA + 0.0030965 Co2+ + 0.025011 core oligosaccharide lipid A + 0.084104 CTP + 0.0030965 Cu2+ + 0.076147 L-cysteine + 0.019612 dATP + 0.012434 dCTP + 0.012434 dGTP + DNA replication + 0.02504 dTDP-L-rhamnose + 0.019612 dTTP + 0.0030965 FAD + 0.0030965 Fe2+ + 0.0030965 Fe3+ + 0.21909 L-glutamine + 0.21909 L-glutamate + 0.50987 Glycine + 0.0030965 Reduced glutathione + 0.13541 GTP + 35.5403 H2O + 0.079264 L-histidine + 0.2418 L-isoleucine + 0.0030965 potassium + 0.02504 KDO(2)-lipid IV(A) with laurate + 0.37539 L-leucine + 0.28544 L-lysine + 0.1278 L-methionine + 0.0030965 magnesium + 0.0030965 Mn2+ + 0.0030965 Menaquinone 8 + 0.0030965 NAD+ + 0.0030965 NADP+ + 0.010648 phosphatidylethanolamine (dioctadecanoyl, n-C18:0) + 0.010648 Phosphatidylethanolamine (14-methyl-hexadecanoyl, anteiso-C17) + 0.010648 Phosphatidylethanolamine (15-methyl-hexadecanoyl, iso-C17) + 0.010648 Phosphatidylglycerol (dioctadecanoyl, n-C18:0) + 0.010648 Phosphatidylglycerol (14-methyl-hexadecanoyl, anteiso-C17) + 0.010648 Phosphatidylglycerol (15-methyl-hexadecanoyl, iso-C17) + 0.15452 L-phenylalanine + 0.0030965 Protoheme + 0.18435 L-proline + Protein biosynthesis + 0.0030965 Putrescine + 0.0030965 Pyridoxal 5-phosphate + 0.0030965 Ubiquinone-8 + 0.0030965 Riboflavin + RNA transcription + 0.17946 L-serine + 0.0030965 Siroheme + 0.0030965 sulfate + 0.0030965 Spermidine + 0.0030965 5,6,7,8-Tetrahydrofolate + 0.0030965 Thiamine diphosphate + 0.21107 L-threonine + 0.047202 L-tryptophan + 0.12068 L-tyrosine + 0.025011 Undecaprenyl diphosphate + 0.090832 UTP + 0.35223 L-valine + 0.0030965 Zinc => 0.025011 Peptidoglycan polymer (n-1 subunits) + 40 ADP + 0.0030965 apoprotein + Produced biomass + 0.0030965 Cobinamide + 0.0030965 5,6-Dimethylbenzimidazole + 40 H+ + 39.9969 phosphate + 0.48461 Diphosphate  (cytosol)

Genes: WP_014208027.1, KOO_RS0119640, KOO_RS0104665, WP_002120057.1, WP_005803183.1, KOO_RS0116025, WP_002118187.1, KOO_RS0106940, KOO_RS0105820, KOO_RS0109425, WP_002118447.1, 1086014.3.1587_49.peg, 1086014.3.1588_49.peg, WP_002115524.1, WP_002115297.1